De Novo Triacylglycerol Biosynthesis TG(15:0/14:0/18:1(9Z)) (SMP0016932, PW017807)

Organism: Homo sapiens
Category: Metabolite Pathway / Metabolic

Description
A triglyceride (TG, triacylglycerol, TAG, or triacylglyceride) is an ester derived from glycerol and three fatty acids. Triglycerides are the main constituents of body fat in humans and other animals, as well as vegetable fat. They are also present in the blood to enable the bidirectional transference of adipose fat and blood glucose from the liver, and are a major component of human skin oils. (Wikipedia) De novo biosynthesis of triglycerides is also known as the phosphatidic acid pathway, and it is mainly associated with the liver and adipose tissue. All membrane-localized enzymes are coloured dark green in the image. First, dihydroxyacetone phosphate (or glycerone phosphate) from glycolysis is used by the cytosolic enzyme glycerol-3-phosphate dehydrogenase [NAD(+)] to synthesize sn-glycerol 3-phosphate. Second, the mitochondrial outer membrane enzyme glycerol-3-phosphate acyltransferase esterifies an acyl-group to the sn-1 position of sn-glycerol 3-phosphate to form 1-acyl-sn-glycerol 3-phosphate (lysophosphatidic acid or LPA). The next three steps are localized to the endoplasmic reticulum membrane. The enzyme 1-acyl-sn-glycerol-3-phosphate acyltransferase converts LPA into phosphatidic acid (1,2-diacyl-sn-glycerol 3-phosphate) by esterifying an acyl-group to the sn-2 position of the glycerol backbone. Next, magnesium-dependent phosphatidate phosphatase catalyzes the conversion of phosphatidic acid into diacylglycerol. Last, the enzyme diacylglycerol O-acyltransferase synthesizes triacylglycerol from diacylglycerol and a fatty acyl-CoA.

Reactions
1. NADH + Dihydroxyacetone phosphate + Hydrogen Ion => NAD + Glycerol 3-phosphate; enzyme: Glycerol-3-phosphate dehydrogenase [NAD(+)], cytoplasmic (GPD1)
2. Pentadecanoyl-CoA + Glycerol 3-phosphate => Coenzyme A + LPA(15:0/0:0); enzyme: Glycerol-3-phosphate acyltransferase 1, mitochondrial (GPAM)
3. LPA(15:0/0:0) + Tetradecanoyl-CoA => Coenzyme A + PA(15:0/14:0); enzyme: 1-acyl-sn-glycerol-3-phosphate acyltransferase alpha (AGPAT1)
4. Water + PA(15:0/14:0) => DG(15:0/14:0/0:0) + Phosphate; enzyme: Phosphatidate phosphatase LPIN1 (LPIN1)
5. Oleoyl-CoA + DG(15:0/14:0/0:0) => Coenzyme A + TG(15:0/14:0/18:1(9Z)); enzyme: Diacylglycerol O-acyltransferase 1 (DGAT1)

Linked pathways
Glycolysis via Dihydroxyacetone phosphate

Proteins
Glycerol-3-phosphate acyltransferase 1, mitochondrial (GPAM, Q9HCL2); Glycerol-3-phosphate dehydrogenase [NAD(+)], cytoplasmic (GPD1, P21695); 1-acyl-sn-glycerol-3-phosphate acyltransferase alpha (AGPAT1, Q99943); Diacylglycerol O-acyltransferase 1 (DGAT1, O75907); Phosphatidate phosphatase LPIN1 (LPIN1, Q14693)

Metabolites
Coenzyme A; DG(15:0/14:0/0:0); Dihydroxyacetone phosphate; Glycerol 3-phosphate; Hydrogen Ion; LPA(15:0/0:0); NAD; NADH; Oleoyl-CoA; PA(15:0/14:0); Pentadecanoyl-CoA; Phosphate; TG(15:0/14:0/18:1(9Z)); Tetradecanoyl-CoA; Water

References
PMID 18238778, PMID 21873652, PMID 16214399, PMID 8944226, PMID 24549054, PMID 7772607, PMID 14702039, PMID 17974005